Ascorbate and aldarate metabolism in Yersinia pestis (strain Z176003)
Subsystem of Path2Models BMID000000141048, a genome-scale metabolic model of Yersinia pestis (strain Z176003). It holds 5 reactions and 7 genes.
The model assigns no subsystems; reactions are grouped by the KEGG pathway of their KEGG reaction, so a group may be only a fragment of its pathway. Arrows are two-way because the pipeline did not curate directions.

1. ATP:3-dehydro-L-gulonate 6-phosphotransferase (MNXR165_i), EC 2.7.1.53
   H(+) + 3-dehydro-L-gulonate 6-phosphate + ADP <=> ATP + 3-dehydro-L-gulonate  (intracellular)
   Genes: YPZ3_2936

2. L-ribulose-5-phosphate 4-epimerase (MNXR4588_i), EC 5.1.3.4
   D-xylulose 5-phosphate(2-) <=> L-ribulose 5-phosphate(2-)  (intracellular)
   Genes: YPZ3_1625 or YPZ3_2928

3. L-ribulose-5-phosphate 3-epimerase (MNXR5347_i), EC 5.-.-.-, 5.1.3.1, 5.1.3.22
   L-xylulose 5-phosphate(2-) <=> L-ribulose 5-phosphate(2-)  (intracellular)
   Genes: YPZ3_2935

4. UDP-glucose:NAD+ 6-oxidoreductase (MNXR24865_i), EC 1.1.1.22
   H2O + UDP-D-glucose(2-) + 2 NAD(+) <=> 3 H(+) + 2 NADH(2-) + UDP-alpha-D-glucuronate(3-)  (intracellular)
   Genes: YPZ3_1671

5. R07671 (MNXR60472_i), EC 2.7.1.69
   ascorbate + Protein N(pi)-phospho-L-histidine <=> Protein histidine + L-ascorbate-6-phosphate  (intracellular)
   Genes: YPZ3_2270 or YPZ3_2523

Genes: YPZ3_2936, YPZ3_1625, YPZ3_2928, YPZ3_2935, YPZ3_1671, YPZ3_2270, YPZ3_2523